A KEGG organism pathway
Organism: Clostridium felsineum DSM 793 (Prokaryotes > Bacteria > Clostridia > Clostridium)
The steps and any description are KEGG's general ones. This genome's genes are matched to them by orthology.

Reaction sequence 1:
(1) D-Fructose 6-phosphate <=> D-Mannose 6-phosphate. D-Mannose 6-phosphate <=> D-Fructose 6-phosphate (R00772, EC 5.3.1.8). Catalysed by mannose-6-phosphate isomerase: manA_2 (CLAUR_037510).
(2) D-Mannose 6-phosphate <=> D-Mannose 1-phosphate (R01818, EC 5.4.2.8). Catalysed by mannose-1-phosphate guanylyltransferase / phosphomannomutase: cugP (CLAUR_019600).
(3) D-Mannose 1-phosphate => GDP-mannose. GTP + D-Mannose 1-phosphate <=> Diphosphate + GDP-mannose (R00885, EC 2.7.7.13). Catalysed by mannose-1-phosphate guanylyltransferase: manC1 (CLAUR_019260), rfbM_2 (CLAUR_035950), algA (CLAUR_036200); mannose-1-phosphate guanylyltransferase / phosphomannomutase: cugP.

Reaction sequence 2:
(1) GDP-mannose => GDP-4-dehydro-6-deoxy-D-mannose. GDP-mannose <=> GDP-4-dehydro-6-deoxy-D-mannose + H2O (R00888, EC 4.2.1.47). Catalysed by GDPmannose 4,6-dehydratase: gmd_1 (CLAUR_009310), gmd_2 (CLAUR_035960).
(2) GDP-4-dehydro-6-deoxy-D-mannose => GDP-L-fucose. GDP-L-fucose + NADP+ <=> GDP-4-dehydro-6-deoxy-D-mannose + NADPH + H+ (R05692, EC 1.1.1.271). Catalysed by GDP-L-fucose synthase: fcl_2 (CLAUR_009300), fcl_4 (CLAUR_035970).

Further reactions:
- D-Fructose => D-Fructose 6-phosphate. ATP + D-Fructose <=> ADP + D-Fructose 6-phosphate (R00760, EC 2.7.1.4). Catalysed by fructokinase: gmuE (CLAUR_003770), scrK (CLAUR_022330).
- D-Fructose 6-phosphate => D-Fructose 1,6-bisphosphate. ATP + D-Fructose 6-phosphate <=> ADP + D-Fructose 1,6-bisphosphate (R00756, EC 2.7.1.11). Catalysed by 6-phosphofructokinase 1: pfkA (CLAUR_020940).
- D-Fructose 1,6-bisphosphate => D-Fructose 6-phosphate. D-Fructose 1,6-bisphosphate + H2O <=> D-Fructose 6-phosphate + Orthophosphate (R00762, EC 3.1.3.11). Catalysed by fructose-1,6-bisphosphatase II: glpX (CLAUR_012110); fructose-1,6-bisphosphatase III: fbp (CLAUR_004260).
- D-Fructose 1,6-bisphosphate <=> D-Glyceraldehyde 3-phosphate. D-Fructose 1,6-bisphosphate <=> Glycerone phosphate + D-Glyceraldehyde 3-phosphate (R01068, EC 4.1.2.13). Catalysed by fructose-bisphosphate aldolase, class I: fda (CLAUR_047470); fructose-bisphosphate aldolase, class II: fba (CLAUR_015260).
- D-Glyceraldehyde 3-phosphate <=> Glycerone phosphate (R01015, EC 5.3.1.1). Catalysed by triosephosphate isomerase (TIM): tpiA (CLAUR_017090).
- D-Fructose 1-phosphate <=> Glycerone phosphate + D-Glyceraldehyde (R02568, EC 4.1.2.13). Catalysed by fructose-bisphosphate aldolase, class I: fda; fructose-bisphosphate aldolase, class II: fba.
- D-Fructose 1-phosphate => D-Fructose 1,6-bisphosphate. ATP + D-Fructose 1-phosphate <=> ADP + D-Fructose 1,6-bisphosphate (R13203, EC 2.7.1.56). Catalysed by 1-phosphofructokinase: lacC_1 (CLAUR_025010).
- D-Fructose => D-Fructose 1-phosphate. Protein N(pi)-phospho-L-histidine + D-Fructose <=> Protein histidine + D-Fructose 1-phosphate (R03232, EC 2.7.1.202). Catalysed by fructose PTS system EIIBC or EIIC component: fruA_1 (CLAUR_024990).
- D-Mannose => D-Mannose 6-phosphate. Protein N(pi)-phospho-L-histidine + D-Mannose <=> Protein histidine + D-Mannose 6-phosphate (R02630, EC 2.7.1.191). Catalysed by mannose PTS system EIIA component: manX_2 (CLAUR_022690); mannose PTS system EIIAB component: manX_1 (CLAUR_022680), manX_3 (CLAUR_028800); mannose PTS system EIIC component: sorA_1 (CLAUR_022670), sorA_2 (CLAUR_028810); mannose PTS system EIID component: manZ_1 (CLAUR_022660), manZ_2 (CLAUR_028820).
- 1,4-beta-D-Mannan => D-Mannose. 1,4-beta-D-Mannan + (n-1) H2O <=> n D-Mannose (R01332, EC 3.2.1.78). Catalysed by mannan endo-1,4-beta-mannosidase: CLAUR_023640.
- Fructan => D-Fructose. Fructan(n+1) + H2O <=> D-Fructose + Fructan(n) (R00879, EC 3.2.1.80). Catalysed by fructan beta-fructosidase: CLAUR_022710.
- L-Rhamnose <=> L-Rhamnulose (R02437, EC 5.3.1.14). Catalysed by L-rhamnose isomerase: rhaA (CLAUR_010690).
- L-Rhamnulose => L-Rhamnulose 1-phosphate. ATP + L-Rhamnulose <=> ADP + L-Rhamnulose 1-phosphate (R03014, EC 2.7.1.5). Catalysed by rhamnulokinase: rhaB (CLAUR_010700).
- L-Rhamnulose 1-phosphate => (S)-Lactaldehyde + Glycerone phosphate. L-Rhamnulose 1-phosphate <=> Glycerone phosphate + (S)-Lactaldehyde (R02263, EC 4.1.2.19). Catalysed by rhamnulose-1-phosphate aldolase: rhaD (CLAUR_010680).
- D-Allose 6-phosphate <=> D-Allulose 6-phosphate (R09030, EC 5.3.1.6). Catalysed by ribose 5-phosphate isomerase B: ywlF (CLAUR_016650), rpiB (CLAUR_037950).

The pathway described above: Fructose and mannose metabolism - Clostridium felsineum DSM 793
KEGG pathway caun00051
Class: Metabolism > Carbohydrate metabolism

Modules complete in this genome:
- GDP-L-Fuc biosynthesis, GDP-Man => GDP-L-Fuc (M01016)
- GDP-Man biosynthesis, Fru-6P => GDP-Man (M01000)
